# Pentose and glucuronate interconversions - Pectobacterium atrosepticum 21A
KEGG pathway pato00040
Organism: Pectobacterium atrosepticum 21A (Prokaryotes > Bacteria > Enterobacteria > Pectobacterium)
Genes are placed on KEGG's reference pathway by orthology. The organism may not use every step.
Class: Metabolism > Carbohydrate metabolism

[Glucuronate degradation, glucuronate => pyruvate + glyceraldehyde-3P (module M00061, complete in this genome)]
1) D-Glucuronate <=> D-Fructuronate (R01482, EC 5.3.1.12). Catalysed by glucuronate isomerase: uxaC (GZ59_05620).
2) D-Fructuronate <=> D-Mannonate. D-Mannonate + NAD+ <=> D-Fructuronate + NADH + H+ (R02454, EC 1.1.1.57). Catalysed by fructuronate reductase: GZ59_07240, GZ59_08580.
3) D-Mannonate <=> 2-Dehydro-3-deoxy-D-gluconate. D-Mannonate <=> 2-Dehydro-3-deoxy-D-gluconate + H2O (R05606, EC 4.2.1.8). Catalysed by mannonate dehydratase: uxuA (GZ59_11190); mannonate dehydratase: GZ59_02010, rspA (GZ59_08550).
4) 2-Dehydro-3-deoxy-D-gluconate <=> 2-Dehydro-3-deoxy-6-phospho-D-gluconate. ATP + 2-Dehydro-3-deoxy-D-gluconate <=> ADP + 2-Dehydro-3-deoxy-6-phospho-D-gluconate (R01541, EC 2.7.1.45). Catalysed by 2-dehydro-3-deoxygluconokinase: kdgK (GZ59_44570).
5) 2-Dehydro-3-deoxy-6-phospho-D-gluconate <=> Pyruvate + D-Glyceraldehyde 3-phosphate. 2-Dehydro-3-deoxy-6-phospho-D-gluconate <=> D-Glyceraldehyde 3-phosphate + Pyruvate (R05605, EC 4.1.2.14). Catalysed by 2-dehydro-3-deoxyphosphogluconate aldolase / (4S)-4-hydroxy-2-oxoglutarate aldolase: eda (GZ59_20780).

[Galacturonate degradation, bacteria, galacturonate => pyruvate + glyceraldehyde-3P (module M00631, complete in this genome)]
1) D-Galacturonate <=> D-Tagaturonate (R01983, EC 5.3.1.12). Catalysed by glucuronate isomerase: uxaC.
2) D-Tagaturonate => D-Altronate. D-Altronate + NAD+ <=> D-Tagaturonate + NADH + H+ (R02555, EC 1.1.1.58). Catalysed by tagaturonate reductase: uxaB2 (GZ59_44790), uxaB1 (GZ59_05630).
3) D-Altronate => 2-Dehydro-3-deoxy-D-gluconate. D-Altronate <=> 2-Dehydro-3-deoxy-D-gluconate + H2O (R01540, EC 4.2.1.7). Catalysed by altronate hydrolase: uxaA (GZ59_05640).
4) 2-Dehydro-3-deoxy-D-gluconate <=> 2-Dehydro-3-deoxy-6-phospho-D-gluconate. Reaction R01541 (kdgK), as in step 4 of module M00061.
5) 2-Dehydro-3-deoxy-6-phospho-D-gluconate <=> Pyruvate + D-Glyceraldehyde 3-phosphate. Reaction R05605 (eda), as in step 5 of module M00061.

[Pectin degradation (module M00081, partly present)]
1) Pectin => Pectate. Pectin + n H2O <=> n Methanol + Pectate (R02362, EC 3.1.1.11). Catalysed by pectinesterase: pemA (GZ59_32680), pmeB (GZ59_01120).
2) Pectate => Digalacturonate. Pectate + H2O <=> Digalacturonate + Pectate (R02360, EC 3.2.1.15). Catalysed by polygalacturonase: pehA (GZ59_11210).
3) Digalacturonate => D-Galacturonate. Reaction R07413. No gene is listed for this step.

[Further reactions]
UDP-glucose <=> UDP-glucuronate. UDP-glucose + H2O + 2 NAD+ <=> UDP-glucuronate + 2 NADH + 2 H+ (R00286, EC 1.1.1.22). Catalysed by UDPglucose 6-dehydrogenase: ugd (GZ59_31570).
D-Xylulose <=> D-Xylulose 5-phosphate. ATP + D-Xylulose <=> ADP + D-Xylulose 5-phosphate (R01639, EC 2.7.1.17). Catalysed by xylulokinase: xylB (GZ59_01020).
D-Glucose 1-phosphate => UDP-glucose. UTP + D-Glucose 1-phosphate <=> Diphosphate + UDP-glucose (R00289, EC 2.7.7.9). Catalysed by UTP--glucose-1-phosphate uridylyltransferase: galU (GZ59_22330), galF (GZ59_14820).
L-Gulonate <=> D-Fructuronate. L-Gulonate + NAD+ <=> D-Fructuronate + NADH + H+ (R10848, EC 1.1.1.380). Catalysed by L-gulonate 5-dehydrogenase: GZ59_08560.
L-Xylulose <=> L-Xylulose 1-phosphate. ATP + L-Xylulose <=> ADP + L-Xylulose 1-phosphate (R01902, EC 2.7.1.5). Catalysed by rhamnulokinase: rhaB (GZ59_04570).
L-Xylulose 1-phosphate <=> Glycerone phosphate + Glycolaldehyde (R01785, EC 4.1.2.19). Catalysed by rhamnulose-1-phosphate aldolase: rhaD (GZ59_04550).
D-Xylose <=> D-Xylulose (R01432, EC 5.3.1.5). Catalysed by xylose isomerase: GZ59_01030.
Pectate => D-Galacturonate. Pectate + H2O <=> D-Galacturonate + Pectate (R01982, EC 3.2.1.15). Catalysed by polygalacturonase: pehA.
Pectate => 4-(4-Deoxy-alpha-D-gluc-4-enuronosyl)-D-galacturonate. Pectate <=> 4-(4-Deoxy-alpha-D-gluc-4-enuronosyl)-D-galacturonate + Pectate (R02361, EC 4.2.2.2, 4.2.2.9). Catalysed by pectate lyase: pelA (GZ59_41230), pelB (GZ59_41240), pelC (GZ59_41250), GZ59_31200, GZ59_24280; pectate disaccharide-lyase: pelW (GZ59_21550); pectate disaccharide-lyase: pelX (GZ59_46090).
4-(4-Deoxy-alpha-D-gluc-4-enuronosyl)-D-galacturonate => 5-Dehydro-4-deoxy-D-glucuronate. 4-(4-Deoxy-alpha-D-gluc-4-enuronosyl)-D-galacturonate <=> 2 5-Dehydro-4-deoxy-D-glucuronate (R04382, EC 4.2.2.6). Catalysed by oligogalacturonide lyase: ogl (GZ59_21300).
5-Dehydro-4-deoxy-D-glucuronate <=> (4S)-4,6-Dihydroxy-2,5-dioxohexanoate (R04383, EC 5.3.1.17). Catalysed by 4-deoxy-L-threo-5-hexosulose-uronate ketol-isomerase: kduI1 (GZ59_21570), kduI2 (GZ59_41800).
Digalacturonate => 4-Deoxy-L-threo-hex-4-enopyranuronate. Digalacturonate <=> 4-Deoxy-L-threo-hex-4-enopyranuronate + D-Galacturonate (R13198, EC 4.2.2.6). Catalysed by oligogalacturonide lyase: ogl.
4-Deoxy-L-threo-hex-4-enopyranuronate <=> 5-Dehydro-4-deoxy-D-glucuronate (R13196, EC 4.2.99.25). Catalysed by unsaturated pyranuronate lyase: kdgF (GZ59_21580).
2-Dehydro-3-deoxy-D-gluconate <=> (4S)-4,6-Dihydroxy-2,5-dioxohexanoate. 2-Dehydro-3-deoxy-D-gluconate + NAD+ <=> (4S)-4,6-Dihydroxy-2,5-dioxohexanoate + NADH + H+ (R01542, EC 1.1.1.127). Catalysed by 2-dehydro-3-deoxy-D-gluconate 5-dehydrogenase: kduD (GZ59_21560).
D-Ribulose 5-phosphate <=> D-Xylulose 5-phosphate (R01529, EC 5.1.3.1). Catalysed by ribulose-phosphate 3-epimerase: rpe (GZ59_41440).
D-Ribulose <=> D-Ribulose 5-phosphate. ATP + D-Ribulose <=> ADP + D-Ribulose 5-phosphate (R01526, EC 2.7.1.16). Catalysed by L-ribulokinase: GZ59_22880.
L-Arabinose <=> L-Ribulose (R01761, EC 5.3.1.4). Catalysed by L-arabinose isomerase: araA (GZ59_22870).
L-Ribulose <=> L-Ribulose 5-phosphate. ATP + L-Ribulose <=> ADP + L-Ribulose 5-phosphate (R02439, EC 2.7.1.16). Catalysed by L-ribulokinase: GZ59_22880.
L-Ribulose 5-phosphate <=> D-Xylulose 5-phosphate (R05850, EC 5.1.3.4). Catalysed by L-ribulose-5-phosphate 4-epimerase: araD (GZ59_26390).

[Modules complete in this genome]
Glucuronate degradation, glucuronate => pyruvate + glyceraldehyde-3P (M00061)
Galacturonate degradation, bacteria, galacturonate => pyruvate + glyceraldehyde-3P (M00631)
